# Metabolic pathways - Bacteroides fragilis BOB25 (part 2 of 6)
KEGG pathway bfb01100
Organism: Bacteroides fragilis BOB25 (Prokaryotes > Bacteria > Bacteroidota > Bacteroides)
Genes are placed on KEGG's reference pathway by orthology. The organism may not use every step.

Lysine biosynthesis, DAP aminotransferase pathway, aspartate => lysine (module M00527, complete in this genome)
Step 4: (2S,4S)-4-Hydroxy-2,3,4,5-tetrahydrodipicolinate <=> 2,3,4,5-Tetrahydrodipicolinate. 2,3,4,5-Tetrahydrodipicolinate + NAD+ + H2O <=> (2S,4S)-4-Hydroxy-2,3,4,5-tetrahydrodipicolinate + NADH + H+ (R04198, EC 1.17.1.8). Catalysed by 4-hydroxy-tetrahydrodipicolinate reductase: VU15_00270. Alternatively: 2,3,4,5-Tetrahydrodipicolinate + NADP+ + H2O <=> (2S,4S)-4-Hydroxy-2,3,4,5-tetrahydrodipicolinate + NADPH + H+ (R04199, EC 1.17.1.8). Catalysed by 4-hydroxy-tetrahydrodipicolinate reductase: VU15_00270.
Step 5: 2,3,4,5-Tetrahydrodipicolinate <=> LL-2,6-Diaminoheptanedioate. LL-2,6-Diaminoheptanedioate + 2-Oxoglutarate <=> 2,3,4,5-Tetrahydrodipicolinate + L-Glutamate + H2O (R07613, EC 2.6.1.83). Catalysed by LL-diaminopimelate aminotransferase: VU15_11880, VU15_17680.
Step 6: LL-2,6-Diaminoheptanedioate <=> meso-2,6-Diaminoheptanedioate (R02735, EC 5.1.1.7). Catalysed by diaminopimelate epimerase: VU15_11875.
Step 7: meso-2,6-Diaminoheptanedioate <=> L-Lysine. meso-2,6-Diaminoheptanedioate <=> L-Lysine + CO2 (R00451, EC 4.1.1.20). Catalysed by diaminopimelate decarboxylase: VU15_12940.

De novo pyrimidine biosynthesis, glutamine (+ PRPP) => UMP (module M00051, complete in this genome)
Step 1: L-Glutamine <=> Carbamoyl phosphate. 2 ATP + L-Glutamine + HCO3- + H2O <=> 2 ADP + Orthophosphate + L-Glutamate + Carbamoyl phosphate (R00575, EC 6.3.5.5). Catalysed by carbamoyl-phosphate synthase large subunit: VU15_11835, VU15_18160; carbamoyl-phosphate synthase small subunit: VU15_11840.
Step 2: Carbamoyl phosphate <=> N-Carbamoyl-L-aspartate. Carbamoyl phosphate + L-Aspartate <=> Orthophosphate + N-Carbamoyl-L-aspartate (R01397, EC 2.1.3.2). Catalysed by aspartate carbamoyltransferase catalytic subunit: VU15_09590; aspartate carbamoyltransferase regulatory subunit: VU15_09585.
Step 3: N-Carbamoyl-L-aspartate <=> (S)-Dihydroorotate. (S)-Dihydroorotate + H2O <=> N-Carbamoyl-L-aspartate (R01993, EC 3.5.2.3). Catalysed by dihydroorotase: VU15_13325.
Step 4: (S)-Dihydroorotate <=> Orotate. (S)-Dihydroorotate + Fumarate <=> Orotate + Succinate (R01867, EC 1.3.98.1). Catalysed by dihydroorotate dehydrogenase (fumarate): VU15_12665. Alternatively: (S)-Dihydroorotate + Quinone <=> Orotate + Hydroquinone (R01868, EC 1.3.5.2). Catalysed by dihydroorotate dehydrogenase: VU15_09370. Alternatively: (S)-Dihydroorotate + NAD+ <=> Orotate + H+ + NADH (R01869, EC 1.3.1.14). Catalysed by dihydroorotate dehydrogenase electron transfer subunit: VU15_10580; dihydroorotate dehydrogenase (NAD+) catalytic subunit: VU15_10585.
Step 5: Orotate + 5-Phospho-alpha-D-ribose 1-diphosphate <=> Orotidine 5'-phosphate. Orotidine 5'-phosphate + Diphosphate <=> Orotate + 5-Phospho-alpha-D-ribose 1-diphosphate (R01870, EC 2.4.2.10). Catalysed by orotate phosphoribosyltransferase: VU15_01785.
Step 6: Orotidine 5'-phosphate <=> UMP. Orotidine 5'-phosphate <=> UMP + CO2 (R00965, EC 4.1.1.23). Catalysed by orotidine-5'-phosphate decarboxylase: VU15_03855.

Deoxyribonucleotide biosynthesis, ADP/GDP/CDP/UDP => dATP/dGTP/dCTP/dUTP (module M00053, complete in this genome)
Step 1: ADP <=> dADP. dADP + Thioredoxin disulfide + H2O <=> Thioredoxin + ADP (R02017, EC 1.17.4.1). Catalysed by ribonucleoside-diphosphate reductase alpha chain: VU15_12095, VU15_17185; ribonucleoside-diphosphate reductase beta chain: VU15_12100.
Step 2: dADP <=> dATP. ATP + dADP <=> ADP + dATP (R01137, EC 2.7.4.6). Catalysed by nucleoside-diphosphate kinase: VU15_17765.
Step 3: New starting compound: GDP <=> dGDP. dGDP + Thioredoxin disulfide + H2O <=> GDP + Thioredoxin (R02019, EC 1.17.4.1). Catalysed by ribonucleoside-diphosphate reductase alpha chain: VU15_12095, VU15_17185; ribonucleoside-diphosphate reductase beta chain: VU15_12100.
Step 4: dGDP <=> dGTP. ATP + dGDP <=> ADP + dGTP (R01857, EC 2.7.4.6). Catalysed by nucleoside-diphosphate kinase: VU15_17765.
Step 5: New starting compound: CDP <=> dCDP. dCDP + Thioredoxin disulfide + H2O <=> Thioredoxin + CDP (R02024, EC 1.17.4.1). Catalysed by ribonucleoside-diphosphate reductase alpha chain: VU15_12095, VU15_17185; ribonucleoside-diphosphate reductase beta chain: VU15_12100.
Step 6: dCDP <=> dCTP. ATP + dCDP <=> ADP + dCTP (R02326, EC 2.7.4.6). Catalysed by nucleoside-diphosphate kinase: VU15_17765.
Step 7: New starting compound: UDP <=> dUDP. dUDP + Thioredoxin disulfide + H2O <=> Thioredoxin + UDP (R02018, EC 1.17.4.1). Catalysed by ribonucleoside-diphosphate reductase alpha chain: VU15_12095, VU15_17185; ribonucleoside-diphosphate reductase beta chain: VU15_12100.
Step 8: dUDP <=> dUTP. ATP + dUDP <=> ADP + dUTP (R02331, EC 2.7.4.6). Catalysed by nucleoside-diphosphate kinase: VU15_17765.

PreQ1 biosynthesis, GTP => 7-Aminomethyl-7-deazaguanine (module M00988, complete in this genome)
Step 1: GTP <=> Formamidopyrimidine nucleoside triphosphate. Reaction R00428 (VU15_17735), as in step 1 of module M00126.
Step 2: Formamidopyrimidine nucleoside triphosphate <=> 2,5-Diaminopyrimidine nucleoside triphosphate. Reaction R05046 (VU15_17735), as in step 2 of module M00126.
Step 3: 2,5-Diaminopyrimidine nucleoside triphosphate <=> 2,5-Diamino-6-(5'-triphosphoryl-3',4'-trihydroxy-2'-oxopentyl)-amino-4-oxopyrimidine. Reaction R05048 (VU15_17735), as in step 3 of module M00126.
Step 4: 2,5-Diamino-6-(5'-triphosphoryl-3',4'-trihydroxy-2'-oxopentyl)-amino-4-oxopyrimidine <=> 7,8-Dihydroneopterin 3'-triphosphate. Reaction R04639 (VU15_17735), as in step 4 of module M00126.
Step 5: 7,8-Dihydroneopterin 3'-triphosphate <=> 6-Carboxy-5,6,7,8-tetrahydropterin. 7,8-Dihydroneopterin 3'-triphosphate + H2O <=> 6-Carboxy-5,6,7,8-tetrahydropterin + Acetaldehyde + Triphosphate (R09959, EC 4.1.2.50). Catalysed by 6-pyruvoyltetrahydropterin/6-carboxytetrahydropterin synthase: VU15_16120.
Step 6: 6-Carboxy-5,6,7,8-tetrahydropterin <=> 7-Carboxy-7-carbaguanine. 6-Carboxy-5,6,7,8-tetrahydropterin <=> 7-Carboxy-7-carbaguanine + Ammonia (R10002, EC 4.3.99.3). Catalysed by 7-carboxy-7-deazaguanine synthase: VU15_16115.
Step 7: 7-Carboxy-7-carbaguanine <=> 7-Cyano-7-carbaguanine. 2 ATP + Ammonia + 7-Carboxy-7-carbaguanine <=> 2 AMP + 2 Diphosphate + 7-Cyano-7-carbaguanine (R09978, EC 6.3.4.20). Catalysed by 7-cyano-7-deazaguanine synthase: VU15_06130.
Step 8: 7-Cyano-7-carbaguanine <=> 7-Aminomethyl-7-carbaguanine. 7-Aminomethyl-7-carbaguanine + 2 NADP+ <=> 7-Cyano-7-carbaguanine + 2 NADPH + 2 H+ (R07605, EC 1.7.1.13). Catalysed by 7-cyano-7-deazaguanine reductase: VU15_06135.

Tryptophan biosynthesis, chorismate => tryptophan (module M00023, complete in this genome)
Step 1: Chorismate <=> Anthranilate. Chorismate + Ammonia <=> Anthranilate + Pyruvate + H2O (R00985, EC 4.1.3.27). Catalysed by anthranilate synthase component I: VU15_11915; anthranilate synthase component II: VU15_11920. Alternatively: Chorismate + L-Glutamine <=> Anthranilate + Pyruvate + L-Glutamate (R00986, EC 4.1.3.27). Catalysed by anthranilate synthase component I: VU15_11915; anthranilate synthase component II: VU15_11920.
Step 2: Anthranilate <=> N-(5-Phospho-D-ribosyl)anthranilate. N-(5-Phospho-D-ribosyl)anthranilate + Diphosphate <=> Anthranilate + 5-Phospho-alpha-D-ribose 1-diphosphate (R01073, EC 2.4.2.18). Catalysed by anthranilate phosphoribosyltransferase: VU15_11925.
Step 3: N-(5-Phospho-D-ribosyl)anthranilate <=> 1-(2-Carboxyphenylamino)-1-deoxy-D-ribulose 5-phosphate (R03509, EC 5.3.1.24). Catalysed by phosphoribosylanthranilate isomerase: VU15_11935.
Step 4: 1-(2-Carboxyphenylamino)-1-deoxy-D-ribulose 5-phosphate <=> Indoleglycerol phosphate. 1-(2-Carboxyphenylamino)-1-deoxy-D-ribulose 5-phosphate <=> Indoleglycerol phosphate + CO2 + H2O (R03508, EC 4.1.1.48). Catalysed by indole-3-glycerol phosphate synthase: VU15_11930.
Step 5: Indoleglycerol phosphate <=> L-Tryptophan. L-Serine + Indoleglycerol phosphate <=> L-Tryptophan + D-Glyceraldehyde 3-phosphate + H2O (R02722, EC 4.2.1.20). Catalysed by tryptophan synthase alpha chain: VU15_11940; tryptophan synthase beta chain: VU15_11910; tryptophan synthase beta chain: VU15_05365.

Guanine ribonucleotide biosynthesis, IMP => GDP,GTP (module M00050, complete in this genome)
Step 1: IMP <=> Xanthosine 5'-phosphate. IMP + NAD+ + H2O <=> Xanthosine 5'-phosphate + NADH + H+ (R01130, EC 1.1.1.205). Catalysed by IMP dehydrogenase: VU15_15835, VU15_18360.
Step 2: Xanthosine 5'-phosphate <=> GMP. ATP + Xanthosine 5'-phosphate + Ammonia <=> AMP + Diphosphate + GMP (R01230, EC 6.3.5.2). Catalysed by GMP synthase (glutamine-hydrolysing): guaA (VU15_04135). Alternatively: ATP + Xanthosine 5'-phosphate + L-Glutamine + H2O <=> AMP + Diphosphate + GMP + L-Glutamate (R01231, EC 6.3.5.2). Catalysed by GMP synthase (glutamine-hydrolysing): guaA.
Step 3: GMP <=> GDP. ATP + GMP <=> ADP + GDP (R00332, EC 2.7.4.8). Catalysed by guanylate kinase: VU15_16600.
Step 4: GDP <=> GTP. ATP + GDP <=> ADP + GTP (R00330, EC 2.7.4.6). Catalysed by nucleoside-diphosphate kinase: VU15_17765.

Pyrimidine ribonucleotide biosynthesis, UMP => UDP/UTP,CDP/CTP (module M00052, complete in this genome)
Step 1: UMP <=> UDP. ATP + UMP <=> ADP + UDP (R00158, EC 2.7.4.22). Catalysed by uridylate kinase: pyrH (VU15_02785).
Step 2: UDP <=> UTP. ATP + UDP <=> ADP + UTP (R00156, EC 2.7.4.6). Catalysed by nucleoside-diphosphate kinase: VU15_17765.
Step 3: UTP <=> CTP. ATP + UTP + Ammonia <=> ADP + Orthophosphate + CTP (R00571, EC 6.3.4.2). Catalysed by CTP synthase: VU15_11625. Alternatively: ATP + UTP + L-Glutamine + H2O <=> ADP + Orthophosphate + CTP + L-Glutamate (R00573, EC 6.3.4.2). Catalysed by CTP synthase: VU15_11625.
Step 4: CTP <=> CDP. ATP + CDP <=> ADP + CTP (R00570, EC 2.7.4.6). Catalysed by nucleoside-diphosphate kinase: VU15_17765.

NAD biosynthesis, aspartate => quinolinate => NAD (module M00115, complete in this genome)
Step 1: L-Aspartate <=> Iminoaspartate. L-Aspartate + Oxygen <=> Iminoaspartate + Hydrogen peroxide (R00481, EC 1.4.3.16). Catalysed by L-aspartate oxidase: VU15_21405.
Step 2: Iminoaspartate <=> Quinolinate. Quinolinate + 2 H2O + Orthophosphate <=> Iminoaspartate + Glycerone phosphate (R04292, EC 2.5.1.72). Catalysed by quinolinate synthase: VU15_21300.
Step 3: Quinolinate <=> Nicotinate D-ribonucleotide. Nicotinate D-ribonucleotide + Diphosphate + CO2 <=> Quinolinate + 5-Phospho-alpha-D-ribose 1-diphosphate (R03348, EC 2.4.2.19). Catalysed by nicotinate-nucleotide pyrophosphorylase (carboxylating): VU15_06150.
Step 4: Nicotinate D-ribonucleotide <=> Deamino-NAD+. ATP + Nicotinate D-ribonucleotide <=> Diphosphate + Deamino-NAD+ (R03005, EC 2.7.7.18). Catalysed by nicotinate-nucleotide adenylyltransferase: VU15_16605.
Step 5: Deamino-NAD+ <=> NAD+. ATP + Deamino-NAD+ + L-Glutamine + H2O <=> AMP + Diphosphate + NAD+ + L-Glutamate (R00257, EC 6.3.5.1). Catalysed by NAD+ synthase (glutamine-hydrolysing): VU15_13595.

Pantothenate biosynthesis, valine/L-aspartate => pantothenate (module M00119, complete in this genome)
Step 1: L-Valine <=> 3-Methyl-2-oxobutanoic acid. Reaction R01214 (VU15_17980), as in step 5 of module M00019.
Step 2: 3-Methyl-2-oxobutanoic acid <=> 2-Dehydropantoate. 5,10-Methylenetetrahydrofolate + 3-Methyl-2-oxobutanoic acid + H2O <=> Tetrahydrofolate + 2-Dehydropantoate (R01226, EC 2.1.2.11). Catalysed by 3-methyl-2-oxobutanoate hydroxymethyltransferase: VU15_09380.
Step 3: 2-Dehydropantoate <=> (R)-Pantoate. (R)-Pantoate + NADP+ <=> 2-Dehydropantoate + NADPH + H+ (R02472, EC 1.1.1.169). Catalysed by 2-dehydropantoate 2-reductase: VU15_21260.
Step 4: New starting compound: L-Aspartate <=> beta-Alanine. L-Aspartate <=> beta-Alanine + CO2 (R00489, EC 4.1.1.11, 4.1.1.15). Catalysed by aspartate 1-decarboxylase: VU15_04310; glutamate decarboxylase: VU15_01515.
Step 5: (R)-Pantoate + beta-Alanine <=> Pantothenate. ATP + (R)-Pantoate + beta-Alanine <=> AMP + Diphosphate + Pantothenate (R02473, EC 6.3.2.1). Catalysed by pantoate--beta-alanine ligase: VU15_04305.

Coenzyme A biosynthesis, pantothenate => CoA (module M00120, complete in this genome)
Step 1: Pantothenate <=> D-4'-Phosphopantothenate. ATP + Pantothenate <=> ADP + D-4'-Phosphopantothenate (R03018, EC 2.7.1.33). Catalysed by type III pantothenate kinase: VU15_04605.
Step 2: D-4'-Phosphopantothenate <=> (R)-4'-Phosphopantothenoyl-L-cysteine. CTP + D-4'-Phosphopantothenate + L-Cysteine <=> CMP + Diphosphate + (R)-4'-Phosphopantothenoyl-L-cysteine (R04231, EC 6.3.2.5). Catalysed by phosphopantothenoylcysteine decarboxylase / phosphopantothenate---cysteine ligase: VU15_12810.
Step 3: (R)-4'-Phosphopantothenoyl-L-cysteine <=> Pantetheine 4'-phosphate. (R)-4'-Phosphopantothenoyl-L-cysteine <=> Pantetheine 4'-phosphate + CO2 (R03269, EC 4.1.1.36). Catalysed by phosphopantothenoylcysteine decarboxylase / phosphopantothenate---cysteine ligase: VU15_12810.
Step 4: Pantetheine 4'-phosphate <=> Dephospho-CoA. ATP + Pantetheine 4'-phosphate <=> Diphosphate + Dephospho-CoA (R03035, EC 2.7.7.3). Catalysed by pantetheine-phosphate adenylyltransferase: VU15_21105.
Step 5: Dephospho-CoA <=> CoA. ATP + Dephospho-CoA <=> ADP + CoA (R00130, EC 2.7.1.24). Catalysed by dephospho-CoA kinase: VU15_05250.

Biotin biosynthesis, pimeloyl-ACP/CoA => biotin (module M00123, complete in this genome)
Step 1: Pimeloyl-[acyl-carrier protein] <=> 8-Amino-7-oxononanoate. Pimeloyl-[acyl-carrier protein] + L-Alanine <=> 8-Amino-7-oxononanoate + Acyl-carrier protein + CO2 (R10124, EC 2.3.1.47). Catalysed by 8-amino-7-oxononanoate synthase: VU15_06760.
Step 2: New starting compound: Pimeloyl-CoA <=> 8-Amino-7-oxononanoate. Pimeloyl-CoA + L-Alanine <=> 8-Amino-7-oxononanoate + CoA + CO2 (R03210, EC 2.3.1.47). Catalysed by 8-amino-7-oxononanoate synthase: VU15_06760.
Step 3: 8-Amino-7-oxononanoate <=> 7,8-Diaminononanoate. S-Adenosyl-L-methionine + 8-Amino-7-oxononanoate <=> S-Adenosyl-4-methylthio-2-oxobutanoate + 7,8-Diaminononanoate (R03231, EC 2.6.1.62). Catalysed by adenosylmethionine---8-amino-7-oxononanoate aminotransferase: VU15_06765.
Step 4: 7,8-Diaminononanoate <=> Dethiobiotin. ATP + 7,8-Diaminononanoate + CO2 <=> ADP + Orthophosphate + Dethiobiotin (R03182, EC 6.3.3.3). Catalysed by dethiobiotin synthetase: VU15_06750.
Step 5: Dethiobiotin <=> Biotin. Dethiobiotin + Sulfur donor + 2 S-Adenosyl-L-methionine + 2 e- + 2 H+ <=> Biotin + 2 L-Methionine + 2 5'-Deoxyadenosine (R01078, EC 2.8.1.6). Catalysed by biotin synthase: VU15_17405.

GDP-D-Rha4N biosynthesis, Fru-6P => GDP-D-Rha4N (module M01006, complete in this genome)
Step 1: D-Fructose 6-phosphate <=> D-Mannose 6-phosphate. D-Mannose 6-phosphate <=> D-Fructose 6-phosphate (R00772, EC 5.3.1.8). Catalysed by mannose-6-phosphate isomerase: VU15_06995.
Step 2: D-Mannose 6-phosphate <=> D-Mannose 1-phosphate (R01818, EC 5.4.2.8). Catalysed by phosphomannomutase: VU15_17430.
Step 3: D-Mannose 1-phosphate <=> GDP-mannose. GTP + D-Mannose 1-phosphate <=> Diphosphate + GDP-mannose (R00885, EC 2.7.7.13). Catalysed by mannose-1-phosphate guanylyltransferase: VU15_12625, VU15_20020.
Step 4: GDP-mannose <=> GDP-4-dehydro-6-deoxy-D-mannose. GDP-mannose <=> GDP-4-dehydro-6-deoxy-D-mannose + H2O (R00888, EC 4.2.1.47). Catalysed by GDPmannose 4,6-dehydratase: VU15_07765.
Step 5: GDP-4-dehydro-6-deoxy-D-mannose <=> GDP-4-amino-4,6-dideoxy-alpha-D-mannose. GDP-4-amino-4,6-dideoxy-alpha-D-mannose + 2-Oxoglutarate <=> GDP-4-dehydro-6-deoxy-D-mannose + L-Glutamate (R10460, EC 2.6.1.102). Catalysed by perosamine synthetase: VU15_05965.

Adenine ribonucleotide biosynthesis, IMP => ADP,ATP (module M00049, complete in this genome)
Step 1: IMP <=> N6-(1,2-Dicarboxyethyl)-AMP. GTP + IMP + L-Aspartate <=> GDP + Orthophosphate + N6-(1,2-Dicarboxyethyl)-AMP (R01135, EC 6.3.4.4). Catalysed by adenylosuccinate synthase: VU15_15275.
Step 2: N6-(1,2-Dicarboxyethyl)-AMP <=> AMP. N6-(1,2-Dicarboxyethyl)-AMP <=> Fumarate + AMP (R01083, EC 4.3.2.2). Catalysed by adenylosuccinate lyase: VU15_18070.
Step 3: AMP <=> ADP. ATP + AMP <=> 2 ADP (R00127, EC 2.7.4.3). Catalysed by adenylate kinase: VU15_04835.
Step 4: ADP <=> ATP. ATP + NDP <=> ADP + Nucleoside triphosphate (R00331, EC 2.7.4.6). Catalysed by nucleoside-diphosphate kinase: VU15_17765.

CMP-KDO biosynthesis, ribulose-5P => CMP-KDO (module M00063, complete in this genome)
Step 1: D-Ribulose 5-phosphate <=> D-Arabinose 5-phosphate. D-Arabinose 5-phosphate <=> D-Ribulose 5-phosphate (R01530, EC 5.3.1.13). Catalysed by arabinose-5-phosphate isomerase: VU15_00220.
Step 2: D-Arabinose 5-phosphate <=> 3-Deoxy-D-manno-octulosonate 8-phosphate. 3-Deoxy-D-manno-octulosonate 8-phosphate + Orthophosphate <=> Phosphoenolpyruvate + D-Arabinose 5-phosphate + H2O (R03254, EC 2.5.1.55). Catalysed by 2-dehydro-3-deoxyphosphooctonate aldolase (KDO 8-P synthase): VU15_04365.
Step 3: 3-Deoxy-D-manno-octulosonate 8-phosphate <=> 3-Deoxy-D-manno-octulosonate. 3-Deoxy-D-manno-octulosonate 8-phosphate + H2O <=> 3-Deoxy-D-manno-octulosonate + Orthophosphate (R03350, EC 3.1.3.45). Catalysed by 3-deoxy-D-manno-octulosonate 8-phosphate phosphatase (KDO 8-P phosphatase): VU15_14645.
Step 4: 3-Deoxy-D-manno-octulosonate <=> CMP-3-deoxy-D-manno-octulosonate. CTP + 3-Deoxy-D-manno-octulosonate <=> Diphosphate + CMP-3-deoxy-D-manno-octulosonate (R03351, EC 2.7.7.38). Catalysed by 3-deoxy-manno-octulosonate cytidylyltransferase (CMP-KDO synthetase): VU15_09655.

C1-unit interconversion, prokaryotes (module M00140, complete in this genome)
Step 1: Tetrahydrofolate <=> 5,10-Methylenetetrahydrofolate. 5,10-Methylenetetrahydrofolate + Glycine + H2O <=> Tetrahydrofolate + L-Serine (R00945, EC 2.1.2.1). Catalysed by glycine hydroxymethyltransferase: glyA (VU15_09570).
Step 2: 5,10-Methylenetetrahydrofolate <=> 5,10-Methenyltetrahydrofolate. 5,10-Methylenetetrahydrofolate + NADP+ <=> 5,10-Methenyltetrahydrofolate + NADPH (R01220, EC 1.5.1.5). Catalysed by methylenetetrahydrofolate dehydrogenase (NADP+) / methenyltetrahydrofolate cyclohydrolase: VU15_13775.
Step 3: 5,10-Methenyltetrahydrofolate <=> 10-Formyltetrahydrofolate. 5,10-Methenyltetrahydrofolate + H2O <=> 10-Formyltetrahydrofolate + H+ (R01655, EC 3.5.4.9). Catalysed by methylenetetrahydrofolate dehydrogenase (NADP+) / methenyltetrahydrofolate cyclohydrolase: VU15_13775; methenyltetrahydrofolate cyclohydrolase: VU15_19080.
Step 4: 10-Formyltetrahydrofolate <=> Tetrahydrofolate. Tetrahydrofolate + Formate + ATP <=> ADP + Orthophosphate + 10-Formyltetrahydrofolate (R00943, EC 6.3.4.3). Catalysed by formate--tetrahydrofolate ligase: VU15_09560.

Histidine degradation, histidine => N-formiminoglutamate => glutamate (module M00045, complete in this genome)
Step 1: L-Histidine <=> Urocanate. L-Histidine <=> Urocanate + Ammonia (R01168, EC 4.3.1.3). Catalysed by histidine ammonia-lyase: VU15_19075.
Step 2: Urocanate <=> 4-Imidazolone-5-propanoate. 4-Imidazolone-5-propanoate <=> Urocanate + H2O (R02914, EC 4.2.1.49). Catalysed by urocanate hydratase: VU15_19095.
Step 3: 4-Imidazolone-5-propanoate <=> N-Formimino-L-glutamate. 4-Imidazolone-5-propanoate + H2O <=> N-Formimino-L-glutamate (R02288, EC 3.5.2.7). Catalysed by imidazolonepropionase: VU15_19085.
Step 4: N-Formimino-L-glutamate <=> N-Formyl-L-glutamate. Reaction R02286. No gene is listed for this step.
Step 5: N-Formyl-L-glutamate <=> L-Glutamate. Reaction R00525. No gene is listed for this step.
* Alternative to steps 4-5: N-Formimino-L-glutamate <=> L-Glutamate. 5-Formiminotetrahydrofolate + L-Glutamate <=> Tetrahydrofolate + N-Formimino-L-glutamate (R02287, EC 2.1.2.5). Catalysed by glutamate formiminotransferase / 5-formyltetrahydrofolate cyclo-ligase: VU15_19090.

Glycine cleavage system (module M00621, complete in this genome)
Step 1: Glycine + Lipoylprotein <=> [Protein]-S8-aminomethyldihydrolipoyllysine + CO2 (R03425, EC 1.4.4.2). Catalysed by glycine cleavage system P protein (glycine dehydrogenase): VU15_08765.
Step 2: [Protein]-S8-aminomethyldihydrolipoyllysine + Tetrahydrofolate <=> Dihydrolipoylprotein + 5,10-Methylenetetrahydrofolate + Ammonia (R04125, EC 2.1.2.10). Catalysed by glycine cleavage system T protein (aminomethyltransferase): VU15_05615.
Step 3: Dihydrolipoylprotein <=> Lipoylprotein. Dihydrolipoylprotein + NAD+ <=> Lipoylprotein + NADH + H+ (R03815, EC 1.8.1.4). Catalysed by dihydrolipoyl dehydrogenase: VU15_06840, VU15_21415.
Step 4: From the substrate of step 2: Glycine + Tetrahydrofolate <=> Ammonia + 5,10-Methylenetetrahydrofolate. Glycine + Tetrahydrofolate + NAD+ <=> 5,10-Methylenetetrahydrofolate + Ammonia + CO2 + NADH + H+ (R01221, EC 1.4.1.27). Catalysed by glycine cleavage system P protein (glycine dehydrogenase): VU15_08765; dihydrolipoyl dehydrogenase: VU15_06840, VU15_21415; glycine cleavage system T protein (aminomethyltransferase): VU15_05615; glycine cleavage system H protein: VU15_20200.

Pyruvate oxidation, pyruvate => acetyl-CoA (module M00307, complete in this genome)
Step 1: Pyruvate + Thiamin diphosphate => 2-(alpha-Hydroxyethyl)thiamine diphosphate. Pyruvate + Thiamin diphosphate <=> 2-(alpha-Hydroxyethyl)thiamine diphosphate + CO2 (R00014, EC 2.2.1.6). Catalysed by acetolactate synthase I/II/III large subunit: VU15_16855; acetolactate synthase I/III small subunit: VU15_16850.
Step 2: 2-(alpha-Hydroxyethyl)thiamine diphosphate + Enzyme N6-(lipoyl)lysine => [Dihydrolipoyllysine-residue acetyltransferase] S-acetyldihydrolipoyllysine + Thiamin diphosphate. Reaction R03270. No gene is listed for this step.
Step 3: [Dihydrolipoyllysine-residue acetyltransferase] S-acetyldihydrolipoyllysine => Acetyl-CoA + Enzyme N6-(dihydrolipoyl)lysine. Reaction R02569. No gene is listed for this step.
* Alternative to steps 1-3: Pyruvate <=> Acetyl-CoA. Pyruvate + CoA + NAD+ <=> Acetyl-CoA + CO2 + NADH + H+ (R00209, EC 1.2.1.104). Catalysed by dihydrolipoyl dehydrogenase: VU15_06840, VU15_21415. Alternatively: 2 Reduced ferredoxin + Acetyl-CoA + CO2 + 2 H+ <=> 2 Oxidized ferredoxin + Pyruvate + CoA (R01196, EC 1.2.7.1, 1.2.7.11). Catalysed by 2-oxoglutarate/2-oxoacid ferredoxin oxidoreductase subunit alpha: VU15_06955, VU15_20620; 2-oxoglutarate/2-oxoacid ferredoxin oxidoreductase subunit beta: VU15_06950, VU15_20625; pyruvate-ferredoxin/flavodoxin oxidoreductase: VU15_14880. Alternatively: Pyruvate + CoA + Oxidized flavodoxin <=> Acetyl-CoA + CO2 + Reduced flavodoxin (R10866, EC 1.2.8.1). Catalysed by pyruvate-ferredoxin/flavodoxin oxidoreductase: VU15_14880.
Step 4: Enzyme N6-(dihydrolipoyl)lysine <=> Enzyme N6-(lipoyl)lysine. Reaction R07618 (VU15_06840, VU15_21415), as in step 6 of module M00009.

dTDP-L-Rha biosynthesis, Glc-1P => dTDP-L-Rha (module M00793, complete in this genome)
Step 1: D-Glucose 1-phosphate <=> dTDP-glucose. dTTP + D-Glucose 1-phosphate <=> Diphosphate + dTDP-glucose (R02328, EC 2.7.7.24). Catalysed by glucose-1-phosphate thymidylyltransferase: VU15_03380, VU15_04710, VU15_16360, VU15_16625.
Step 2: dTDP-glucose <=> dTDP-4-oxo-6-deoxy-D-glucose. dTDP-glucose <=> dTDP-4-oxo-6-deoxy-D-glucose + H2O (R06513, EC 4.2.1.46). Catalysed by dTDP-glucose 4,6-dehydratase: VU15_03390, VU15_16620.
Step 3: dTDP-4-oxo-6-deoxy-D-glucose <=> dTDP-4-dehydro-beta-L-rhamnose (R06514, EC 5.1.3.13). Catalysed by dTDP-4-dehydrorhamnose 3,5-epimerase: VU15_03385, VU15_09970, VU15_16355.
Step 4: dTDP-4-dehydro-beta-L-rhamnose <=> dTDP-L-rhamnose. dTDP-L-rhamnose + NADP+ <=> dTDP-4-dehydro-beta-L-rhamnose + NADPH + H+ (R02777, EC 1.1.1.133). Catalysed by dTDP-4-dehydrorhamnose reductase: VU15_05650, VU15_07845, VU15_09525.

Lipoic acid biosynthesis, plants and bacteria, octanoyl-ACP => dihydrolipoyl-E2/H (module M00881, complete in this genome)
Step 1: Octanoyl-[acp] <=> [Lipoyl-carrier protein E2]-N6-octanoyl-L-lysine. Octanoyl-[acp] + Lipoyl-carrier protein E2 <=> [Lipoyl-carrier protein E2]-N6-octanoyl-L-lysine + Acyl-carrier protein (R12427, EC 2.3.1.181). Catalysed by lipoyl(octanoyl) transferase: VU15_08810.
Step 2: [Lipoyl-carrier protein E2]-N6-octanoyl-L-lysine <=> Enzyme N6-(dihydrolipoyl)lysine. [Lipoyl-carrier protein E2]-N6-octanoyl-L-lysine + [Fe-S] cluster scaffold protein carrying a [4Fe-4S]2+ cluster + 2 S-Adenosyl-L-methionine + 2 Reduced [2Fe-2S] ferredoxin + 8 H+ <=> Enzyme N6-(dihydrolipoyl)lysine + [Fe-S] cluster scaffold protein + 2 Hydrogen sulfide + 4 Fe2+ + 2 L-Methionine + 2 5'-Deoxyadenosine + 2 Oxidized [2Fe-2S] ferredoxin (R12423, EC 2.8.1.8). Catalysed by lipoyl synthase: VU15_04180.
Step 3: From the substrate of step 1: Octanoyl-[acp] <=> [Glycine cleavage system H]-N6-octanoyl-L-lysine. Octanoyl-[acp] + Glycine cleavage system H <=> [Glycine cleavage system H]-N6-octanoyl-L-lysine + Acyl-carrier protein (R12428, EC 2.3.1.181). Catalysed by lipoyl(octanoyl) transferase: VU15_08810.
Step 4: [Glycine cleavage system H]-N6-octanoyl-L-lysine <=> Dihydrolipoylprotein. [Glycine cleavage system H]-N6-octanoyl-L-lysine + [Fe-S] cluster scaffold protein carrying a [4Fe-4S]2+ cluster + 2 S-Adenosyl-L-methionine + 2 Reduced [2Fe-2S] ferredoxin + 8 H+ <=> Dihydrolipoylprotein + [Fe-S] cluster scaffold protein + 2 Hydrogen sulfide + 4 Fe2+ + 2 L-Methionine + 2 5'-Deoxyadenosine + 2 Oxidized [2Fe-2S] ferredoxin (R12424, EC 2.8.1.8). Catalysed by lipoyl synthase: VU15_04180.

UDP-L-FucNAc biosynthesis, UDP-GlcNAc => UDP-L-FucNAc (module M00923, complete in this genome)
Step 1: UDP-N-acetyl-alpha-D-glucosamine <=> UDP-2-acetamido-2,6-dideoxy-beta-L-arabino-hexos-4-ulose. UDP-N-acetyl-alpha-D-glucosamine <=> UDP-2-acetamido-2,6-dideoxy-beta-L-arabino-hexos-4-ulose + H2O (R09697, EC 4.2.1.115). Catalysed by UDP-N-acetylglucosamine 4,6-dehydratase: VU15_04770, VU15_07835.
Step 2: UDP-2-acetamido-2,6-dideoxy-beta-L-arabino-hexos-4-ulose <=> UDP-2-acetamido-2,6-dideoxy-beta-L-lyxo-4-hexulose (R12553, EC 1.1.1.367). Catalysed by UDP-2-acetamido-2,6-beta-L-arabino-hexul-4-ose reductase: VU15_04775.
Step 3: UDP-2-acetamido-2,6-dideoxy-beta-L-lyxo-4-hexulose <=> UDP-2-acetamido-2,6-dideoxy-beta-L-talose. UDP-2-acetamido-2,6-dideoxy-beta-L-lyxo-4-hexulose + NADPH + H+ <=> UDP-2-acetamido-2,6-dideoxy-beta-L-talose + NADP+ (R12552, EC 1.1.1.367). Catalysed by UDP-2-acetamido-2,6-beta-L-arabino-hexul-4-ose reductase: VU15_04775.
Step 4: UDP-2-acetamido-2,6-dideoxy-beta-L-talose <=> UDP-N-acetyl-beta-L-fucosamine (R10676, EC 5.1.3.28). Catalysed by UDP-N-acetyl-L-fucosamine synthase: VU15_04780, VU15_07840.

Serine biosynthesis, glycerate-3P => serine (module M00020, complete in this genome)
Step 1: 3-Phospho-D-glycerate <=> 3-Phosphonooxypyruvate. 3-Phospho-D-glycerate + NAD+ <=> 3-Phosphonooxypyruvate + NADH + H+ (R01513, EC 1.1.1.95). Catalysed by D-3-phosphoglycerate dehydrogenase / 2-oxoglutarate reductase: VU15_08735.
Step 2: 3-Phosphonooxypyruvate <=> O-Phospho-L-serine. O-Phospho-L-serine + 2-Oxoglutarate <=> 3-Phosphonooxypyruvate + L-Glutamate (R04173, EC 2.6.1.52). Catalysed by phosphoserine aminotransferase: VU15_08730.
Step 3: O-Phospho-L-serine <=> L-Serine. O-Phospho-L-serine + H2O <=> L-Serine + Orthophosphate (R00582, EC 3.1.3.3). Catalysed by phosphoserine phosphatase: VU15_09990.

Proline biosynthesis, glutamate => proline (module M00015, complete in this genome)
Step 1: L-Glutamate <=> L-Glutamyl 5-phosphate. ATP + L-Glutamate <=> ADP + L-Glutamyl 5-phosphate (R00239, EC 2.7.2.11). Catalysed by glutamate 5-kinase: VU15_01730.
Step 2: L-Glutamyl 5-phosphate <=> L-Glutamate 5-semialdehyde. L-Glutamate 5-semialdehyde + Orthophosphate + NADP+ <=> L-Glutamyl 5-phosphate + NADPH + H+ (R03313, EC 1.2.1.41). Catalysed by glutamate-5-semialdehyde dehydrogenase: VU15_01725.
Step 3: L-Glutamate 5-semialdehyde <=> (S)-1-Pyrroline-5-carboxylate. L-Glutamate 5-semialdehyde <=> (S)-1-Pyrroline-5-carboxylate + H2O (R03314). Non-enzymatic.
Step 4: (S)-1-Pyrroline-5-carboxylate <=> L-Proline. L-Proline + NADP+ <=> (S)-1-Pyrroline-5-carboxylate + NADPH + H+ (R01251, EC 1.5.1.2). Catalysed by pyrroline-5-carboxylate reductase: VU15_01830.

Phosphatidylethanolamine (PE) biosynthesis, PA => PS => PE (module M00093, complete in this genome)
Step 1: Phosphatidate <=> CDP-diacylglycerol. CTP + Phosphatidate <=> Diphosphate + CDP-diacylglycerol (R01799, EC 2.7.7.41). Catalysed by phosphatidate cytidylyltransferase: VU15_03235, VU15_16075.
Step 2: CDP-diacylglycerol <=> Phosphatidylserine. CDP-diacylglycerol + L-Serine <=> CMP + Phosphatidylserine (R01800, EC 2.7.8.8). Catalysed by CDP-diacylglycerol---serine O-phosphatidyltransferase: VU15_02845.
Step 3: Phosphatidylserine <=> Phosphatidylethanolamine. Phosphatidylserine <=> Phosphatidylethanolamine + CO2 (R02055, EC 4.1.1.65). Catalysed by phosphatidylserine decarboxylase: VU15_02850.

Cysteine biosynthesis, serine => cysteine (module M00021, complete in this genome)
Step 1: L-Serine <=> O-Acetyl-L-serine. L-Serine + Acetyl-CoA <=> O-Acetyl-L-serine + CoA (R00586, EC 2.3.1.30). Catalysed by serine O-acetyltransferase: VU15_00060, VU15_12530, VU15_17555.
Step 2: O-Acetyl-L-serine + Hydrogen sulfide <=> L-Cysteine. O-Acetyl-L-serine + Hydrogen sulfide <=> L-Cysteine + Acetate (R00897, EC 2.5.1.47). Catalysed by cysteine synthase: VU15_15315, VU15_21240.

Phosphate acetyltransferase-acetate kinase pathway, acetyl-CoA => acetate (module M00579, complete in this genome)
Step 1: Acetyl-CoA <=> Acetyl phosphate. Acetyl-CoA + Orthophosphate <=> CoA + Acetyl phosphate (R00230, EC 2.3.1.8). Catalysed by phosphate acetyltransferase: VU15_01630.
Step 2: Acetyl phosphate <=> Acetate. ATP + Acetate <=> ADP + Acetyl phosphate (R00315, EC 2.7.2.1). Catalysed by acetate kinase: VU15_01635.

CAM (Crassulacean acid metabolism), light (module M00169, complete in this genome)
Step 1: (S)-Malate <=> Pyruvate + CO2. (S)-Malate + NADP+ <=> Pyruvate + CO2 + NADPH + H+ (R00216, EC 1.1.1.40). Catalysed by malate dehydrogenase (oxaloacetate-decarboxylating)(NADP+): VU15_16165.
Step 2: Pyruvate <=> Phosphoenolpyruvate. ATP + Pyruvate + Orthophosphate <=> AMP + Phosphoenolpyruvate + Diphosphate (R00206, EC 2.7.9.1). Catalysed by pyruvate, orthophosphate dikinase: VU15_11365.

Glycogen degradation, glycogen => glucose-6P (module M00855, complete in this genome)
Step 1: Starch <=> D-Glucose 1-phosphate. Starch + Orthophosphate <=> Amylose + D-Glucose 1-phosphate (R02111, EC 2.4.1.1). Catalysed by glycogen phosphorylase: VU15_12240; 4-alpha-glucanotransferase: VU15_17190; pullulanase: VU15_13985.
Step 2: D-Glucose 1-phosphate <=> D-Glucose 6-phosphate (R08639, EC 5.4.2.2). Catalysed by phosphoglucomutase: VU15_06195.

UDP-GlcA/GalA biosynthesis, UDP-Glc => UDP-GlcA => UDP-GalA (module M00999, complete in this genome)
Step 1: UDP-glucose <=> UDP-glucuronate. UDP-glucose + H2O + 2 NAD+ <=> UDP-glucuronate + 2 NADH + 2 H+ (R00286, EC 1.1.1.22). Catalysed by UDPglucose 6-dehydrogenase: VU15_09975.
Step 2: UDP-glucuronate <=> UDP-D-galacturonate (R01385, EC 5.1.3.6). Catalysed by UDP-glucuronate 4-epimerase: VU15_15355.

UDP-ManNAcA biosynthesis, UDP-GlcNAc => UDP-ManNAcA (module M01014, complete in this genome)
Step 1: UDP-N-acetyl-alpha-D-glucosamine <=> UDP-N-acetyl-D-mannosamine (R00420, EC 5.1.3.14). Catalysed by UDP-N-acetylglucosamine 2-epimerase (non-hydrolysing): VU15_04740, VU15_08050, VU15_20905.
Step 2: UDP-N-acetyl-D-mannosamine <=> UDP-N-acetyl-D-mannosaminouronate. UDP-N-acetyl-D-mannosamine + 2 NAD+ + H2O <=> UDP-N-acetyl-D-mannosaminouronate + 2 NADH + 2 H+ (R03317, EC 1.1.1.336). Catalysed by UDP-N-acetyl-D-mannosaminuronic acid dehydrogenase: VU15_04735, VU15_20910.

GDP-L-Fuc biosynthesis, L-Fuc => GDP-L-Fuc (module M01001, complete in this genome)
Step 1: L-Fucose <=> L-Fucose 1-phosphate. ATP + L-Fucose <=> ADP + L-Fucose 1-phosphate (R03161, EC 2.7.1.52). Catalysed by fucokinase / fucose-1-phosphate guanylyltransferase: fkp (VU15_11545).
Step 2: L-Fucose 1-phosphate <=> GDP-L-fucose. GTP + L-Fucose 1-phosphate <=> Diphosphate + GDP-L-fucose (R01951, EC 2.7.7.30). Catalysed by fucokinase / fucose-1-phosphate guanylyltransferase: fkp.

De novo purine biosynthesis, PRPP + glutamine => IMP (module M00048, partly present)
Step 1: 5-Phospho-alpha-D-ribose 1-diphosphate + L-Glutamine <=> 5-Phosphoribosylamine. 5-Phosphoribosylamine + Diphosphate + L-Glutamate <=> L-Glutamine + 5-Phospho-alpha-D-ribose 1-diphosphate + H2O (R01072, EC 2.4.2.14). Catalysed by amidophosphoribosyltransferase: VU15_05605, VU15_11845.
Step 2: 5-Phosphoribosylamine <=> 5'-Phosphoribosylglycinamide. ATP + 5-Phosphoribosylamine + Glycine <=> ADP + Orthophosphate + 5'-Phosphoribosylglycinamide (R04144, EC 6.3.4.13). Catalysed by phosphoribosylamine---glycine ligase: VU15_00045.
Step 3: 5'-Phosphoribosylglycinamide <=> 5'-Phosphoribosyl-N-formylglycinamide. 10-Formyltetrahydrofolate + 5'-Phosphoribosylglycinamide <=> Tetrahydrofolate + 5'-Phosphoribosyl-N-formylglycinamide (R04325, EC 2.1.2.2). Catalysed by phosphoribosylglycinamide formyltransferase 1: VU15_00445. Alternatively: Formate + ATP + 5'-Phosphoribosylglycinamide <=> ADP + Orthophosphate + 5'-Phosphoribosyl-N-formylglycinamide (R06974, EC 6.3.1.21). Catalysed by phosphoribosylglycinamide formyltransferase 2: purT (VU15_09410).
